Arginine and proline metabolism in an organism that the file does not name (part 1 of 2)
Subsystem of ecMouseGEM (ecModels, model), a genome-scale metabolic model of an organism that the file does not name. It holds 328 reactions and 59 genes.

- arginine + H+ -> agmatine + CO2 in the mitochondria. MA-R04191 (EC 4.1.1.19), encoded by Azin2.
- agmatine [mitochondria] + H2O [mitochondria] + 9.2593e-05 prot_A2AS89 [cytosol] -> putrescine [mitochondria] + urea [mitochondria]. (No1), encoded by Agmat.
- creatine-phosphate -> creatinine + Pi in the cytosol. MA-R08431, no gene assigned.
- 2,3-diketo-5-methylthiopentyl-1-phosphate + H2O + O2 -> 4-methylthio-2-oxobutanoic acid + formate + 2 H+ + Pi in the cytosol. 2, 3-Diketo-5-Methylthio-1-Phosphopentane Degradation Reaction, no gene assigned.
- 4-methylthio-2-oxobutanoic acid + glutamine + 2 H+ -> glutamate + methionine in the cytosol. MA-R08607, no gene assigned.
- CO2 + H2O -> pmet_MA-R03956 in the mitochondria. (arm), encoded by Car5a or Car5b.
- pmet_MA-R03956 [mitochondria] + 2.9551e-10 prot_P23589 [cytosol] -> H+ [mitochondria] + HCO3- [mitochondria]. (No1), encoded by Car5a.
- pmet_MA-R03956 [mitochondria] + 2.9551e-10 prot_Q9QZA0 [cytosol] -> H+ [mitochondria] + HCO3- [mitochondria]. (No2), encoded by Car5b.
- H+ + SAM -> pmet_MA-R04073 in the cytosol. (arm), encoded by Amd1 or Amd2.
- pmet_MA-R04073 + 2.7778e-05 prot_P0DMN7 -> CO2 + S-adenosylmethioninamine in the cytosol. (No1), encoded by Amd1.
- putrescine + S-adenosylmethioninamine + 7.0146e-07 prot_Q62270 -> 5-methylthioadenosine + H+ + spermidine in the cytosol. (No1), encoded by Srm.
- 5-methylthioadenosine + Pi + 4.7081e-05 prot_Q9CQ65 -> adenine + methylthioribose-1p in the cytosol. (No1), encoded by Mtap.
- acetyl-CoA + spermidine -> CoA + H+ + N8-acetylspermidine in the cytosol. (reversible), no gene assigned.
- CoA + H+ + N8-acetylspermidine -> acetyl-CoA + spermidine in the cytosol. MA-R06940, no gene assigned.
- acetyl-CoA + N1-acetylspermine -> CoA + H+ + N1,N12-diacetylspermine in the cytosol. (reversible), no gene assigned.
- CoA + H+ + N1,N12-diacetylspermine -> acetyl-CoA + N1-acetylspermine in the cytosol. MA-R06956, no gene assigned.
- acetyl-CoA + N1-acetylspermidine -> CoA + H+ + N1,N8-diacetylspermidine in the cytosol. (reversible), no gene assigned.
- CoA + H+ + N1,N8-diacetylspermidine -> acetyl-CoA + N1-acetylspermidine in the cytosol. MA-R06960, no gene assigned.
- acetyl-CoA + putrescine -> pmet_MA-R08603 in the cytosol. (arm), encoded by Sat1 or Sat2.
- 3.1928e-05 prot_P48026 + pmet_MA-R08603 -> CoA + H+ + N-acetylputrescine in the cytosol. (No1), encoded by Sat1.
- H2O + N-acetylputrescine + O2 -> pmet_MA-R08604 in the cytosol. (arm), encoded by Aoc1 or Aoc2 or Aoc3 or Maoa or Maob.
- 6.9444e-05 prot_Q8JZQ5 + pmet_MA-R08604 -> H+ + H2O2 + N4-acetylaminobutanal + NH3 in the cytosol. (No1), encoded by Aoc1.
- H2O + N4-acetylaminobutanal + NAD+ -> pmet_MA-R08605 in the cytosol. (arm), encoded by Aldh1b1 or Aldh2 or Aldh3a2 or Aldh7a1 or Aldh9a1.
- 7.9365e-05 prot_Q9CZS1 + pmet_MA-R08605 -> 4-acetamidobutanoate + 2 H+ + NADH in the cytosol. (No1), encoded by Aldh1b1.
- 7.9365e-05 prot_P47738 + pmet_MA-R08605 -> 4-acetamidobutanoate + 2 H+ + NADH in the cytosol. (No2), encoded by Aldh2.
- 7.9365e-05 prot_P47740 + pmet_MA-R08605 -> 4-acetamidobutanoate + 2 H+ + NADH in the cytosol. (No3), encoded by Aldh3a2.
- 7.9365e-05 prot_Q9DBF1 + pmet_MA-R08605 -> 4-acetamidobutanoate + 2 H+ + NADH in the cytosol. (No4), encoded by Aldh7a1.
- 7.9365e-05 prot_Q9JLJ2 + pmet_MA-R08605 -> 4-acetamidobutanoate + 2 H+ + NADH in the cytosol. (No5), encoded by Aldh9a1.
- 1.4775e-06 prot_Q812C9 + pmet_MA-R08604 -> H+ + H2O2 + N4-acetylaminobutanal + NH3 in the cytosol. (No2), encoded by Aoc2.
- 1.4775e-06 prot_O70423 + pmet_MA-R08604 -> H+ + H2O2 + N4-acetylaminobutanal + NH3 in the cytosol. (No3), encoded by Aoc3.
- pmet_MA-R08604 + 3.3307e-07 prot_Q64133 -> H+ + H2O2 + N4-acetylaminobutanal + NH3 in the cytosol. (No4), encoded by Maoa.
- pmet_MA-R08604 + 3.3307e-07 prot_Q8BW75 -> H+ + H2O2 + N4-acetylaminobutanal + NH3 in the cytosol. (No5), encoded by Maob.
- 3.1928e-05 prot_Q6P8J2 + pmet_MA-R08603 -> CoA + H+ + N-acetylputrescine in the cytosol. (No2), encoded by Sat2.
- acetyl-CoA + spermine -> pmet_MA-R06929_REV in the cytosol. (reversible) (arm), encoded by Sat1 or Sat2.
- 5.5556e-05 prot_P48026 + pmet_MA-R06929_REV -> CoA + H+ + N1-acetylspermine in the cytosol. (reversible) (No1), encoded by Sat1.
- CoA + H+ + N1-acetylspermine -> pmet_MA-R06929 in the cytosol. (arm), encoded by Sat1 or Sat2.
- 3.1928e-05 prot_P48026 + pmet_MA-R06929 -> acetyl-CoA + spermine in the cytosol. (No1), encoded by Sat1.
- acetyl-CoA + spermidine -> pmet_MA-R06938_REV in the cytosol. (reversible) (arm), encoded by Sat1 or Sat2.
- 3.1928e-05 prot_P48026 + pmet_MA-R06938_REV -> CoA + H+ + N1-acetylspermidine in the cytosol. (reversible) (No1), encoded by Sat1.
- CoA + H+ + N1-acetylspermidine -> pmet_MA-R06938 in the cytosol. (arm), encoded by Sat1 or Sat2.
- 3.1928e-05 prot_P48026 + pmet_MA-R06938 -> acetyl-CoA + spermidine in the cytosol. (No1), encoded by Sat1.
- S-adenosylmethioninamine + spermidine + 7.0146e-07 prot_Q62270 -> 5-methylthioadenosine + H+ + spermine in the cytosol. (No1), encoded by Srm.
- H2O + O2 + spermine -> pmet_MA-R06931 in the cytosol. (arm), encoded by Aoc1 or Aoc2 or Aoc3.
- 6.9444e-05 prot_Q8JZQ5 + pmet_MA-R06931 -> H+ + H2O2 + NH3 + spermine monoaldehyde in the cytosol. (No1), encoded by Aoc1.
- H2O + O2 + spermine monoaldehyde -> pmet_MA-R06934 in the cytosol. (arm), encoded by Aoc1 or Aoc2 or Aoc3.
- 6.9444e-05 prot_Q8JZQ5 + pmet_MA-R06934 -> H+ + H2O2 + NH3 + spermine dialdehyde in the cytosol. (No1), encoded by Aoc1.
- 1.4775e-06 prot_Q812C9 + pmet_MA-R06934 -> H+ + H2O2 + NH3 + spermine dialdehyde in the cytosol. (No2), encoded by Aoc2.
- 1.4775e-06 prot_O70423 + pmet_MA-R06934 -> H+ + H2O2 + NH3 + spermine dialdehyde in the cytosol. (No3), encoded by Aoc3.
- H2O + NAD+ + spermine monoaldehyde -> pmet_MA-R06973_REV in the cytosol. (reversible) (arm), encoded by Aldh8a1 or Far1 or Far2.
- 1.4775e-05 prot_Q8BH00 + pmet_MA-R06973_REV -> 2 H+ + NADH + spermic acid 1 in the cytosol. (reversible) (No1), encoded by Aldh8a1.
- 2 H+ + NADH + spermic acid 1 -> pmet_MA-R06973 in the cytosol. (arm), encoded by Aldh8a1 or Far1 or Far2.
- 7.9139e-06 prot_Q8BH00 + pmet_MA-R06973 -> H2O + NAD+ + spermine monoaldehyde in the cytosol. (No1), encoded by Aldh8a1.
- 7.9139e-06 prot_Q922J9 + pmet_MA-R06973 -> H2O + NAD+ + spermine monoaldehyde in the cytosol. (No2), encoded by Far1.
- 7.9139e-06 prot_Q7TNT2 + pmet_MA-R06973 -> H2O + NAD+ + spermine monoaldehyde in the cytosol. (No3), encoded by Far2.
- 1.4775e-05 prot_Q922J9 + pmet_MA-R06973_REV -> 2 H+ + NADH + spermic acid 1 in the cytosol. (reversible) (No2), encoded by Far1.
- 1.4775e-05 prot_Q7TNT2 + pmet_MA-R06973_REV -> 2 H+ + NADH + spermic acid 1 in the cytosol. (reversible) (No3), encoded by Far2.
- 1.4775e-06 prot_Q812C9 + pmet_MA-R06931 -> H+ + H2O2 + NH3 + spermine monoaldehyde in the cytosol. (No2), encoded by Aoc2.
- 1.4775e-06 prot_O70423 + pmet_MA-R06931 -> H+ + H2O2 + NH3 + spermine monoaldehyde in the cytosol. (No3), encoded by Aoc3.
- H2O + O2 + spermidine -> pmet_MA-R06941 in the cytosol. (arm), encoded by Aoc1 or Aoc2 or Aoc3.
- 2.4757e-08 prot_Q8JZQ5 + pmet_MA-R06941 -> H+ + H2O2 + NH3 + spermidine monoaldehyde 1 in the cytosol. (No1), encoded by Aoc1.
- H2O + O2 + spermidine monoaldehyde 1 -> pmet_MA-R06947 in the cytosol. (arm), encoded by Aoc1 or Aoc2 or Aoc3.
- 6.9444e-05 prot_Q8JZQ5 + pmet_MA-R06947 -> H+ + H2O2 + NH3 + spermidine dialdehyde in the cytosol. (No1), encoded by Aoc1.
- 1.4775e-06 prot_Q812C9 + pmet_MA-R06947 -> H+ + H2O2 + NH3 + spermidine dialdehyde in the cytosol. (No2), encoded by Aoc2.
- 1.4775e-06 prot_O70423 + pmet_MA-R06947 -> H+ + H2O2 + NH3 + spermidine dialdehyde in the cytosol. (No3), encoded by Aoc3.
- H2O + NAD+ + spermidine monoaldehyde 1 -> pmet_MA-R06953 in the cytosol. (arm), encoded by Aldh8a1 or Far1 or Far2.
- pmet_MA-R06953 + 1.4775e-05 prot_Q8BH00 -> 2 H+ + NADH + putreanine in the cytosol. (No1), encoded by Aldh8a1.
- pmet_MA-R06953 + 1.4775e-05 prot_Q922J9 -> 2 H+ + NADH + putreanine in the cytosol. (No2), encoded by Far1.
- pmet_MA-R06953 + 1.4775e-05 prot_Q7TNT2 -> 2 H+ + NADH + putreanine in the cytosol. (No3), encoded by Far2.
- 1.4775e-06 prot_Q812C9 + pmet_MA-R06941 -> H+ + H2O2 + NH3 + spermidine monoaldehyde 1 in the cytosol. (No2), encoded by Aoc2.
- 1.4775e-06 prot_O70423 + pmet_MA-R06941 -> H+ + H2O2 + NH3 + spermidine monoaldehyde 1 in the cytosol. (No3), encoded by Aoc3.
- H2O + O2 + spermidine -> pmet_MA-R06944 in the cytosol. (arm), encoded by Aoc1 or Aoc2 or Aoc3.
- 2.4757e-08 prot_Q8JZQ5 + pmet_MA-R06944 -> H+ + H2O2 + NH3 + spermidine monoaldehyde 2 in the cytosol. (No1), encoded by Aoc1.
- H2O + O2 + spermidine monoaldehyde 2 -> pmet_MA-R06950 in the cytosol. (arm), encoded by Aoc1 or Aoc2 or Aoc3.
- 6.9444e-05 prot_Q8JZQ5 + pmet_MA-R06950 -> H+ + H2O2 + NH3 + spermidine dialdehyde in the cytosol. (No1), encoded by Aoc1.
- 1.4775e-06 prot_Q812C9 + pmet_MA-R06950 -> H+ + H2O2 + NH3 + spermidine dialdehyde in the cytosol. (No2), encoded by Aoc2.
- 1.4775e-06 prot_O70423 + pmet_MA-R06950 -> H+ + H2O2 + NH3 + spermidine dialdehyde in the cytosol. (No3), encoded by Aoc3.
- H2O + NAD+ + spermidine monoaldehyde 2 -> pmet_MA-R06954 in the cytosol. (arm), encoded by Aldh8a1 or Far1 or Far2.
- 1.4775e-05 prot_Q8BH00 + pmet_MA-R06954 -> 2 H+ + isoputreanine + NADH in the cytosol. (No1), encoded by Aldh8a1.
- 1.4775e-05 prot_Q922J9 + pmet_MA-R06954 -> 2 H+ + isoputreanine + NADH in the cytosol. (No2), encoded by Far1.
- 1.4775e-05 prot_Q7TNT2 + pmet_MA-R06954 -> 2 H+ + isoputreanine + NADH in the cytosol. (No3), encoded by Far2.
- 1.4775e-06 prot_Q812C9 + pmet_MA-R06944 -> H+ + H2O2 + NH3 + spermidine monoaldehyde 2 in the cytosol. (No2), encoded by Aoc2.
- 1.4775e-06 prot_O70423 + pmet_MA-R06944 -> H+ + H2O2 + NH3 + spermidine monoaldehyde 2 in the cytosol. (No3), encoded by Aoc3.
- NAD+ + spermidine + 8.6806e-06 prot_Q3TXU5 -> dehydrospermidine + H+ + NADH in the cytosol. (reversible) (No1), encoded by Dhps.
- dehydrospermidine + H+ + NADH + 1.2151e-07 prot_Q3TXU5 -> NAD+ + spermidine in the cytosol. (No1), encoded by Dhps.
- lysine + spermidine + 8.6806e-06 prot_Q3TXU5 -> 1,3-diaminopropane + deoxyhypusine in the cytosol. (reversible) (No1), encoded by Dhps.
- 1,3-diaminopropane + 1-pyrroline + 1.2151e-07 prot_Q3TXU5 -> dehydrospermidine in the cytosol. (No1), encoded by Dhps.
- dehydrospermidine + 1.2151e-07 prot_Q3TXU5 -> 1,3-diaminopropane + 1-pyrroline in the cytosol. (reversible) (No1), encoded by Dhps.
- 1,3-diaminopropane + deoxyhypusine + 1.2151e-07 prot_Q3TXU5 -> lysine + spermidine in the cytosol. (No1), encoded by Dhps.
- 3.1928e-05 prot_Q6P8J2 + pmet_MA-R06938 -> acetyl-CoA + spermidine in the cytosol. (No2), encoded by Sat2.
- H2O + N1-acetylspermidine + O2 -> pmet_MA-R06961 in the cytosol. (arm), encoded by Paox or Smox.
- 8.0051e-05 prot_Q9R0H0 + pmet_MA-R06961 -> acetamidopropanal + H2O2 + putrescine in the cytosol. (No1), encoded by Paox.
- H2O + O2 + putrescine -> pmet_MA-R08606 in the cytosol. (arm), encoded by Aoc1 or Aoc2.
- 9.7466e-09 prot_Q8JZQ5 + pmet_MA-R08606 -> 4-aminobutanal + H+ + H2O2 + NH3 in the cytosol. (No1), encoded by Aoc1.
- 1.4775e-06 prot_Q812C9 + pmet_MA-R08606 -> 4-aminobutanal + H+ + H2O2 + NH3 in the cytosol. (No2), encoded by Aoc2.
- 5.787e-05 prot_Q99K82 + pmet_MA-R06961 -> acetamidopropanal + H2O2 + putrescine in the cytosol. (No2), encoded by Smox.
- 3.1928e-05 prot_Q6P8J2 + pmet_MA-R06938_REV -> CoA + H+ + N1-acetylspermidine in the cytosol. (reversible) (No2), encoded by Sat2.
- 3.1928e-05 prot_Q6P8J2 + pmet_MA-R06929 -> acetyl-CoA + spermine in the cytosol. (No2), encoded by Sat2.
- H2O + N1-acetylspermine + O2 -> pmet_MA-R06958 in the cytosol. (arm), encoded by Paox or Smox.
- pmet_MA-R06958 + 8.0051e-05 prot_Q9R0H0 -> acetamidopropanal + H2O2 + spermidine in the cytosol. (No1), encoded by Paox.
- pmet_MA-R06958 + 0.00099206 prot_Q99K82 -> acetamidopropanal + H2O2 + spermidine in the cytosol. (No2), encoded by Smox.
- 5.5556e-05 prot_Q6P8J2 + pmet_MA-R06929_REV -> CoA + H+ + N1-acetylspermine in the cytosol. (reversible) (No2), encoded by Sat2.
- H2O + N1,N12-diacetylspermine + O2 -> pmet_MA-R06963 in the cytosol. (arm), encoded by Paox or Smox.
- 8.0051e-05 prot_Q9R0H0 + pmet_MA-R06963 -> acetamidopropanal + H2O2 + N1-acetylspermidine in the cytosol. (No1), encoded by Paox.
- 5.787e-05 prot_Q99K82 + pmet_MA-R06963 -> acetamidopropanal + H2O2 + N1-acetylspermidine in the cytosol. (No2), encoded by Smox.
- pmet_MA-R04073 + 2.7778e-05 prot_D3Z6H8 -> CO2 + S-adenosylmethioninamine in the cytosol. (No2), encoded by Amd2.
- H+ [extracellular] + ornithine [extracellular] + 2.7778e-05 prot_P00860 [cytosol] -> CO2 [extracellular] + putrescine [extracellular]. (No1), encoded by Odc1.
- H2O + O2 + putrescine -> pmet_MA-R04423 in the extracellular. (arm), encoded by Aoc1 or Aoc2 or Aoc3.
- pmet_MA-R04423 [extracellular] + 9.7466e-09 prot_Q8JZQ5 [cytosol] -> 4-aminobutanal [extracellular] + H+ [extracellular] + H2O2 [extracellular] + NH3 [extracellular]. (No1), encoded by Aoc1.
- pmet_MA-R04423 [extracellular] + 1.4775e-06 prot_Q812C9 [cytosol] -> 4-aminobutanal [extracellular] + H+ [extracellular] + H2O2 [extracellular] + NH3 [extracellular]. (No2), encoded by Aoc2.
- pmet_MA-R04423 [extracellular] + 1.4775e-06 prot_O70423 [cytosol] -> 4-aminobutanal [extracellular] + H+ [extracellular] + H2O2 [extracellular] + NH3 [extracellular]. (No3), encoded by Aoc3.
- H2O + O2 + spermine -> pmet_MA-R06932 in the extracellular. (arm), encoded by Aoc1 or Aoc2 or Aoc3.
- 6.9444e-05 prot_Q8JZQ5 [cytosol] + pmet_MA-R06932 [extracellular] -> H+ [extracellular] + H2O2 [extracellular] + NH3 [extracellular] + spermine monoaldehyde [extracellular]. (No1), encoded by Aoc1.
- H2O + O2 + spermine monoaldehyde -> pmet_MA-R06935 in the extracellular. (arm), encoded by Aoc1 or Aoc2 or Aoc3.
- 6.9444e-05 prot_Q8JZQ5 [cytosol] + pmet_MA-R06935 [extracellular] -> H+ [extracellular] + H2O2 [extracellular] + NH3 [extracellular] + spermine dialdehyde [extracellular]. (No1), encoded by Aoc1.
- 1.4775e-06 prot_Q812C9 [cytosol] + pmet_MA-R06935 [extracellular] -> H+ [extracellular] + H2O2 [extracellular] + NH3 [extracellular] + spermine dialdehyde [extracellular]. (No2), encoded by Aoc2.
- 1.4775e-06 prot_O70423 [cytosol] + pmet_MA-R06935 [extracellular] -> H+ [extracellular] + H2O2 [extracellular] + NH3 [extracellular] + spermine dialdehyde [extracellular]. (No3), encoded by Aoc3.
- 1.4775e-06 prot_Q812C9 [cytosol] + pmet_MA-R06932 [extracellular] -> H+ [extracellular] + H2O2 [extracellular] + NH3 [extracellular] + spermine monoaldehyde [extracellular]. (No2), encoded by Aoc2.
- 1.4775e-06 prot_O70423 [cytosol] + pmet_MA-R06932 [extracellular] -> H+ [extracellular] + H2O2 [extracellular] + NH3 [extracellular] + spermine monoaldehyde [extracellular]. (No3), encoded by Aoc3.
- H2O + O2 + spermidine -> pmet_MA-R06942 in the extracellular. (arm), encoded by Aoc1 or Aoc2 or Aoc3.
- 2.4757e-08 prot_Q8JZQ5 [cytosol] + pmet_MA-R06942 [extracellular] -> H+ [extracellular] + H2O2 [extracellular] + NH3 [extracellular] + spermidine monoaldehyde 1 [extracellular]. (No1), encoded by Aoc1.
- H2O + O2 + spermidine monoaldehyde 1 -> pmet_MA-R06948 in the extracellular. (arm), encoded by Aoc1 or Aoc2 or Aoc3.
- 6.9444e-05 prot_Q8JZQ5 [cytosol] + pmet_MA-R06948 [extracellular] -> H+ [extracellular] + H2O2 [extracellular] + NH3 [extracellular] + spermidine dialdehyde [extracellular]. (No1), encoded by Aoc1.
- 1.4775e-06 prot_Q812C9 [cytosol] + pmet_MA-R06948 [extracellular] -> H+ [extracellular] + H2O2 [extracellular] + NH3 [extracellular] + spermidine dialdehyde [extracellular]. (No2), encoded by Aoc2.
- 1.4775e-06 prot_O70423 [cytosol] + pmet_MA-R06948 [extracellular] -> H+ [extracellular] + H2O2 [extracellular] + NH3 [extracellular] + spermidine dialdehyde [extracellular]. (No3), encoded by Aoc3.
- 1.4775e-06 prot_Q812C9 [cytosol] + pmet_MA-R06942 [extracellular] -> H+ [extracellular] + H2O2 [extracellular] + NH3 [extracellular] + spermidine monoaldehyde 1 [extracellular]. (No2), encoded by Aoc2.
- 1.4775e-06 prot_O70423 [cytosol] + pmet_MA-R06942 [extracellular] -> H+ [extracellular] + H2O2 [extracellular] + NH3 [extracellular] + spermidine monoaldehyde 1 [extracellular]. (No3), encoded by Aoc3.
- H2O + O2 + spermidine -> pmet_MA-R06945 in the extracellular. (arm), encoded by Aoc1 or Aoc2 or Aoc3.
- 2.4757e-08 prot_Q8JZQ5 [cytosol] + pmet_MA-R06945 [extracellular] -> H+ [extracellular] + H2O2 [extracellular] + NH3 [extracellular] + spermidine monoaldehyde 2 [extracellular]. (No1), encoded by Aoc1.
- H2O + O2 + spermidine monoaldehyde 2 -> pmet_MA-R06951 in the extracellular. (arm), encoded by Aoc1 or Aoc2 or Aoc3.
- 6.9444e-05 prot_Q8JZQ5 [cytosol] + pmet_MA-R06951 [extracellular] -> H+ [extracellular] + H2O2 [extracellular] + NH3 [extracellular] + spermidine dialdehyde [extracellular]. (No1), encoded by Aoc1.
- 1.4775e-06 prot_Q812C9 [cytosol] + pmet_MA-R06951 [extracellular] -> H+ [extracellular] + H2O2 [extracellular] + NH3 [extracellular] + spermidine dialdehyde [extracellular]. (No2), encoded by Aoc2.
- 1.4775e-06 prot_O70423 [cytosol] + pmet_MA-R06951 [extracellular] -> H+ [extracellular] + H2O2 [extracellular] + NH3 [extracellular] + spermidine dialdehyde [extracellular]. (No3), encoded by Aoc3.
- 1.4775e-06 prot_Q812C9 [cytosol] + pmet_MA-R06945 [extracellular] -> H+ [extracellular] + H2O2 [extracellular] + NH3 [extracellular] + spermidine monoaldehyde 2 [extracellular]. (No2), encoded by Aoc2.
- 1.4775e-06 prot_O70423 [cytosol] + pmet_MA-R06945 [extracellular] -> H+ [extracellular] + H2O2 [extracellular] + NH3 [extracellular] + spermidine monoaldehyde 2 [extracellular]. (No3), encoded by Aoc3.
- arginine + H2O -> pmet_MA-R08426 in the mitochondria. (arm), encoded by Arg1 or Arg2.
- 2.4539e-07 prot_Q61176 [cytosol] + pmet_MA-R08426 [mitochondria] -> ornithine [mitochondria] + urea [mitochondria]. (No1), encoded by Arg1.
- AKG [mitochondria] + ornithine [mitochondria] + 1.0825e-05 prot_P29758 [cytosol] -> glutamate [mitochondria] + L-glutamate 5-semialdehyde [mitochondria]. (No1), encoded by Oat.
- glutamate [mitochondria] + 2 H+ [mitochondria] + NADH [mitochondria] + 7.9139e-06 prot_Q8CHT0 [cytosol] -> H2O [mitochondria] + L-glutamate 5-semialdehyde [mitochondria] + NAD+ [mitochondria]. (No1), encoded by Aldh4a1.
- H2O [mitochondria] + L-glutamate 5-semialdehyde [mitochondria] + NAD+ [mitochondria] + 1.4775e-05 prot_Q8CHT0 [cytosol] -> glutamate [mitochondria] + 2 H+ [mitochondria] + NADH [mitochondria]. (reversible) (No1), encoded by Aldh4a1.
- ATP [mitochondria] + glutamate [mitochondria] + 3.3347e-07 prot_Q9Z110 [cytosol] -> ADP [mitochondria] + glutamyl-5-phosphate [mitochondria]. (No1), encoded by Aldh18a1.
- glutamyl-5-phosphate [mitochondria] + H+ [mitochondria] + NADPH [mitochondria] + 7.9139e-06 prot_Q9Z110 [cytosol] -> L-glutamate 5-semialdehyde [mitochondria] + NADP+ [mitochondria] + Pi [mitochondria]. (No1), encoded by Aldh18a1.
- glutamate [mitochondria] + L-glutamate 5-semialdehyde [mitochondria] + 1.0825e-05 prot_P29758 [cytosol] -> AKG [mitochondria] + ornithine [mitochondria]. (reversible) (No1), encoded by Oat.
- AKG + O2 + proline -> pmet_MA-R04777 in the mitochondria. (arm), encoded by P4ha1 or P4ha2 or P4ha3.
- 3.5613e-05 prot_Q60715 [cytosol] + pmet_MA-R04777 [mitochondria] -> CO2 [mitochondria] + succinate [mitochondria] + trans-4-hydroxy-L-proline [mitochondria]. (No1), encoded by P4ha1.
- NAD+ + trans-4-hydroxy-L-proline -> pmet_MA-R04779 in the mitochondria. (arm), encoded by Lefty1 or Lefty2 or Pycr1 or Pycr2 or Pycrl.
- 1.2742e-06 prot_Q64280 [cytosol] + pmet_MA-R04779 [mitochondria] -> 2 H+ [mitochondria] + L-1-pyrroline-3-hydroxy-5-carboxylate [mitochondria] + NADH [mitochondria]. (No1), encoded by Lefty1.
- 2 H2O [mitochondria] + L-1-pyrroline-3-hydroxy-5-carboxylate [mitochondria] + NAD+ [mitochondria] + 1.4775e-05 prot_Q8CHT0 [cytosol] -> H+ [mitochondria] + L-erythro-4-hydroxyglutamate [mitochondria] + NADH [mitochondria]. (No1), encoded by Aldh4a1.
- AKG + L-erythro-4-hydroxyglutamate -> pmet_MA-R04786 in the mitochondria. (arm), encoded by Got1 or Got2.
- 8.6266e-07 prot_P05201 [cytosol] + pmet_MA-R04786 [mitochondria] -> 4-hydroxy-2-oxoglutarate [mitochondria] + glutamate [mitochondria]. (No1), encoded by Got1.
- 4-hydroxy-2-oxoglutarate [mitochondria] + 4.5537e-05 prot_Q9DCU9 [cytosol] -> glyoxalate [mitochondria] + pyruvate [mitochondria]. (No1), encoded by Hoga1.
- acetyl-CoA [mitochondria] + glutamate [mitochondria] + 2.8461e-06 prot_Q8R4H7 [cytosol] -> CoA [mitochondria] + H+ [mitochondria] + N-acetyl-L-glutamate [mitochondria]. (No1), encoded by Nags.
- 7.5483e-05 prot_P05202 [cytosol] + pmet_MA-R04786 [mitochondria] -> 4-hydroxy-2-oxoglutarate [mitochondria] + glutamate [mitochondria]. (No2), encoded by Got2.
- 2 H+ [mitochondria] + L-erythro-4-hydroxyglutamate [mitochondria] + NADH [mitochondria] + 7.9139e-06 prot_Q8CHT0 [cytosol] -> H2O [mitochondria] + L-4-hydroxyglutamate semialdehyde [mitochondria] + NAD+ [mitochondria]. (No1), encoded by Aldh4a1.
- L-4-hydroxyglutamate semialdehyde [mitochondria] + 7.9139e-06 prot_Q8CHT0 [cytosol] -> H+ [mitochondria] + H2O [mitochondria] + L-1-pyrroline-3-hydroxy-5-carboxylate [mitochondria]. (reversible) (No1), encoded by Aldh4a1.
- 2 H2O [mitochondria] + L-1-pyrroline-3-hydroxy-5-carboxylate [mitochondria] + NADP+ [mitochondria] + 8.3921e-06 prot_Q8CHT0 [cytosol] -> H+ [mitochondria] + L-erythro-4-hydroxyglutamate [mitochondria] + NADPH [mitochondria]. (No1), encoded by Aldh4a1.
- L-erythro-4-hydroxyglutamate [mitochondria] + OAA [mitochondria] + 7.5483e-05 prot_P05202 [cytosol] -> 4-hydroxy-2-oxoglutarate [mitochondria] + aspartate [mitochondria]. (No1), encoded by Got2.
- H+ [mitochondria] + H2O [mitochondria] + L-1-pyrroline-3-hydroxy-5-carboxylate [mitochondria] + 7.9139e-06 prot_Q8CHT0 [cytosol] -> L-4-hydroxyglutamate semialdehyde [mitochondria]. (No1), encoded by Aldh4a1.
- H2O [mitochondria] + L-4-hydroxyglutamate semialdehyde [mitochondria] + NAD+ [mitochondria] + 1.4775e-05 prot_Q8CHT0 [cytosol] -> 2 H+ [mitochondria] + L-erythro-4-hydroxyglutamate [mitochondria] + NADH [mitochondria]. (reversible) (No1), encoded by Aldh4a1.
- 1.2742e-06 prot_P57785 [cytosol] + pmet_MA-R04779 [mitochondria] -> 2 H+ [mitochondria] + L-1-pyrroline-3-hydroxy-5-carboxylate [mitochondria] + NADH [mitochondria]. (No2), encoded by Lefty2.
- 1.2742e-06 prot_Q922W5 [cytosol] + pmet_MA-R04779 [mitochondria] -> 2 H+ [mitochondria] + L-1-pyrroline-3-hydroxy-5-carboxylate [mitochondria] + NADH [mitochondria]. (No3), encoded by Pycr1.
- 1.2742e-06 prot_Q922Q4 [cytosol] + pmet_MA-R04779 [mitochondria] -> 2 H+ [mitochondria] + L-1-pyrroline-3-hydroxy-5-carboxylate [mitochondria] + NADH [mitochondria]. (No4), encoded by Pycr2.
- 1.2742e-06 prot_Q9DCC4 [cytosol] + pmet_MA-R04779 [mitochondria] -> 2 H+ [mitochondria] + L-1-pyrroline-3-hydroxy-5-carboxylate [mitochondria] + NADH [mitochondria]. (No5), encoded by Pycrl.
- NADP+ + trans-4-hydroxy-L-proline -> pmet_MA-R04781 in the mitochondria. (arm), encoded by Lefty1 or Lefty2 or Pycr1 or Pycr2 or Pycrl.
- 5.0505e-06 prot_Q64280 [cytosol] + pmet_MA-R04781 [mitochondria] -> 2 H+ [mitochondria] + L-1-pyrroline-3-hydroxy-5-carboxylate [mitochondria] + NADPH [mitochondria]. (No1), encoded by Lefty1.
- 5.0505e-06 prot_P57785 [cytosol] + pmet_MA-R04781 [mitochondria] -> 2 H+ [mitochondria] + L-1-pyrroline-3-hydroxy-5-carboxylate [mitochondria] + NADPH [mitochondria]. (No2), encoded by Lefty2.
- 5.0505e-06 prot_Q922W5 [cytosol] + pmet_MA-R04781 [mitochondria] -> 2 H+ [mitochondria] + L-1-pyrroline-3-hydroxy-5-carboxylate [mitochondria] + NADPH [mitochondria]. (No3), encoded by Pycr1.
- 5.0505e-06 prot_Q922Q4 [cytosol] + pmet_MA-R04781 [mitochondria] -> 2 H+ [mitochondria] + L-1-pyrroline-3-hydroxy-5-carboxylate [mitochondria] + NADPH [mitochondria]. (No4), encoded by Pycr2.
- 5.0505e-06 prot_Q9DCC4 [cytosol] + pmet_MA-R04781 [mitochondria] -> 2 H+ [mitochondria] + L-1-pyrroline-3-hydroxy-5-carboxylate [mitochondria] + NADPH [mitochondria]. (No5), encoded by Pycrl.